One subsystem of GCA_000012845.1 (dienerlab/2026_strain_course), a genome-scale metabolic model of an organism or community that the file does not name: 3 reactions and 3 genes.

- ATP + CoA + Ferulate => H+ + AMP + PPi + Feruloyl-CoA in the cytosol. Ferulate:CoA ligase (AMP-forming) (EC 6.2.1.34), encoded by CP000140_1_1835 or CP000140_1_2794.
- H2O + NAD + Vanillin => 2 H+ + NADH + Vanillate in the cytosol. vanillin:NAD oxidoreductase (EC 1.2.1.67), encoded by CP000140_1_2118.
- H2O + NAD + Protocatechualdehyde <=> H+ + NADH + Protocatechuate in the cytosol. Vanillin: NAD oxidoreductase (34dhbald) (EC 1.2.1.67), encoded by CP000140_1_2118.

Genes: CP000140_1_1835, CP000140_1_2794, CP000140_1_2118

Subsystem: trans-caffeate degradation (aerobic)